# De Novo Triacylglycerol Biosynthesis TG(a-21:0/a-21:0/i-21:0) (SMP0106865, PW107906)

Organism: Rattus norvegicus
Category: Metabolic

## Description
A triglyceride (TG, triacylglycerol, TAG, or triacylglyceride) is an ester derived from glycerol and three fatty acids. Triglycerides are the main constituents of body fat in humans and other animals, as well as vegetable fat. They are also present in the blood to enable the bidirectional transference of adipose fat and blood glucose from the liver, and are a major component of human skin oils (Wikipedia). De novo biosynthesis of triglycerides is also known as the phosphatidic acid pathway, and it is mainly associated with the liver and adipose tissue. All membrane-localized enzymes are coloured dark green in the image. First, dihydroxyacetone phosphate (or glycerone phosphate) from glycolysis is used by the cytosolic enzyme glycerol-3-phosphate dehydrogenase [NAD(+)] to synthesize sn-glycerol 3-phosphate. Second, the mitochondrial outer membrane enzyme glycerol-3-phosphate acyltransferase esterifies an acyl-group to the sn-1 position of sn-glycerol 3-phosphate to form 1-acyl-sn-glycerol 3-phosphate (lysophosphatidic acid or LPA). The next three steps are localized to the endoplasmic reticulum membrane. The enzyme 1-acyl-sn-glycerol-3-phosphate acyltransferase converts LPA into phosphatidic acid (1,2-diacyl-sn-glycerol 3-phosphate) by esterifying an acyl-group to the sn-2 position of the glycerol backbone. Next, magnesium-dependent phosphatidate phosphatase catalyzes the conversion of phosphatidic acid into diacylglycerol. Last, the enzyme diacylglycerol O-acyltransferase synthesizes triacylglycerol from diacylglycerol and a fatty acyl-CoA.

## Reactions and transport
1. NADH + Dihydroxyacetone phosphate + Hydrogen Ion => NAD + Glycerol 3-phosphate; catalysed by Glycerol-3-phosphate dehydrogenase [NAD(+)], cytoplasmic (Gpd1l)
2. Anteisoheneicosanoyl-CoA + Glycerol 3-phosphate => Coenzyme A + LPA(a-21:0/0:0); catalysed by Glycerol-3-phosphate acyltransferase 2, mitochondrial (Gpat2)
3. Transport: LPA(a-21:0/0:0) [Mitochondrial Outer Membrane] => LPA(a-21:0/0:0) [Endoplasmic Reticulum Membrane]
4. Anteisoheneicosanoyl-CoA + LPA(a-21:0/0:0) => Coenzyme A + PA(a-21:0/a-21:0); catalysed by 1-acylglycerol-3-phosphate O-acyltransferase 1
5. Water + PA(a-21:0/a-21:0) => DG(a-21:0/a-21:0/0:0) + Phosphate; catalysed by Lipin 2
6. Isoheneicosanoyl-CoA + DG(a-21:0/a-21:0/0:0) => Coenzyme A + TG(a-21:0/a-21:0/i-21:0); catalysed by Diacylglycerol O-acyltransferase (Dgat1)

## Linked pathways
Glycolysis via Dihydroxyacetone phosphate

## Proteins
Glycerol-3-phosphate dehydrogenase [NAD(+)] (Gpd1l, D3ZAP9); Glycerol-3-phosphate acyltransferase 2, mitochondrial (Gpat2, D3ZI76); 1-acylglycerol-3-phosphate O-acyltransferase 1; Lipin 2; Diacylglycerol O-acyltransferase 1 (Dgat1, Q9ERM3)

## Metabolites
Anteisoheneicosanoyl-CoA; Coenzyme A; DG(a-21:0/a-21:0/0:0); Dihydroxyacetone phosphate; Glycerol 3-phosphate; Hydrogen Ion; Isoheneicosanoyl-CoA; LPA(a-21:0/0:0); NAD; NADH; PA(a-21:0/a-21:0); Phosphate; TG(a-21:0/a-21:0/i-21:0); Water